Reactions with no subsystem in Vibrio parahaemolyticus serotype O3:K6 (strain RIMD 2210633) (part 6 of 6)
Subsystem of Path2Models BMID000000141170, a genome-scale metabolic model of Vibrio parahaemolyticus serotype O3:K6 (strain RIMD 2210633). It holds 856 reactions and 605 genes.

reaction | equation | compartment | EC | gene rule | PMID
MNXR19579_i | H(+) + a protein N-phospho-L-histidine + ADP ⇌ ATP + a [protein]-L-histidine | intracellular | 2.7.13.3 | MetaCyc_GHK4_1806_MONOMER or MetaCyc_GHK4_4198_MONOMER or MetaCyc_GHK4_130_MONOMER or MetaCyc_GHK4_589_MONOMER or MetaCyc_GHK4_2635_MONOMER | -
MNXR62572_i | H2O + phosphoenolpyruvate + 2,4-diacetamido-2,4,6-trideoxy-alpha-D-mannopyranose ⇌ N,N-diacetyllegionaminate + phosphate | intracellular | 2.5.1.-, 2.5.1.101 | MetaCyc_GHK4_211_MONOMER | -
MNXR444_i | H2O + cis-aconitate(3-) ⇌ D-threo-isocitrate(3-) | intracellular | 4.2.1.3 | MetaCyc_GHK4_1697_MONOMER or MetaCyc_GHK4_2554_MONOMER | -
RXN-14047 | citrate ⇌ D-threo-isocitrate(3-) | intracellular | - | MetaCyc_GHK4_1697_MONOMER or MetaCyc_GHK4_2554_MONOMER | -
RXN-13805 | hexadecanedioyl-CoA: C37H60N7O19P3S + sn-glycerol 3-phosphate(2-) ⇌ CoA + 1-C16:0-DCA-2-LPA: C19H35O9P | intracellular | - | MetaCyc_GHK4_422_MONOMER or MetaCyc_GHK4_2112_MONOMER or MetaCyc_GHK4_3077_MONOMER | -
UDP-N-acetylmuramoyl-L-alanyl-D-glutamyl-6-carboxy-L-lysyl-D-alanyl-D-alanine carboxypeptidase | D-alanine zwitterion + UDP-N-acetylmuramoyl-L-alanyl-D-glutamyl-meso-2,6-diaminoheptanedioate-D-alanine(4-) ⇌ UDP-N-acetylmuramoyl-L-alanyl-D-glutamyl-6-carboxy-L-lysyl-D-alanyl-D-alanine + H2O | intracellular | 3.4.17.8 | MetaCyc_GHK4_4536_MONOMER or MetaCyc_GHK4_4834_MONOMER or MetaCyc_GHK4_738_MONOMER | -
MNXR62269_i | UDP-N-acetylmuramoyl-L-alanyl-D-glutamyl-6-carboxy-L-lysyl-D-alanyl-D-alanine + trans,octacis-decaprenyl phosphate ⇌ N-acetylmuramoyl-pentapeptide-diphospho-decaprenol + UMP(2-) | intracellular | 2.7.8.- | MetaCyc_GHK4_469_MONOMER | -
MNXR62270_i | H(+) + N-acetylglucosamine--N-acetylmuramyl-(pentapeptide) pyrophosphoryl-decaprenol + UDP ⇌ N-acetylmuramoyl-pentapeptide-diphospho-decaprenol + UDP-N-acetyl-alpha-D-glucosamine(2-) | intracellular | 2.4.1.227 | MetaCyc_GHK4_472_MONOMER | -
MNXR62354_i | H(+) + N-acetylmuramoyl-L-alanyl-D-glutamyl-L-lysyl-D-alanine-diphosphoundecaprenyl-N-acetylglucosamine + UDP ⇌ N-acetylmuramoyl-L-alanyl-γ-D-glutamyl-L-lysyl- D-alanyl-diphosphoundecaprenol + UDP-N-acetyl-alpha-D-glucosamine(2-) | intracellular | 2.4.1.227 | MetaCyc_GHK4_472_MONOMER | -
MNXR37391_i | ditrans,octacis-undecaprenyl phosphate + UDP-N-acetylmuramoyl-L-alanyl-γ-D-glutamyl-L-lysyl-D-alanine ⇌ N-acetylmuramoyl-L-alanyl-γ-D-glutamyl-L-lysyl- D-alanyl-diphosphoundecaprenol + UMP(2-) | intracellular | 2.7.8.13 | MetaCyc_GHK4_469_MONOMER | -
RXN-14025 | UMP(2-) + H2O ⇌ uridine + phosphate | intracellular | - | MetaCyc_GHK4_4088_MONOMER | -
MNXR36198_i | UDP-N-acetylmuramoyl-L-alanyl-gamma-D-glutamyl-L-lysyl-D-alanyl-D-alanine(3-) + ditrans,octacis-undecaprenyl phosphate ⇌ undecaprenyldiphosphonato-N-acetylmuramoyl-L-alanyl-D-gamma-glutamyl-L-lysyl-D-alanyl-D-alanine + UMP(2-) | intracellular | 2.7.8.13 | MetaCyc_GHK4_469_MONOMER | -
MNXR35070_i | D-alanine zwitterion + UDP-N-acetylmuramoyl-L-alanyl-γ-D-glutamyl-L-lysyl-D-alanine ⇌ UDP-N-acetylmuramoyl-L-alanyl-gamma-D-glutamyl-L-lysyl-D-alanyl-D-alanine(3-) + H2O | intracellular | 3.4.17.14 | MetaCyc_GHK4_4536_MONOMER or MetaCyc_GHK4_4834_MONOMER or MetaCyc_GHK4_738_MONOMER | -
MNXR62278_i | H(+) + a peptidoglycan with D,D cross-link (S. aureus) + 4 D-alanine zwitterion + Undecaprenyl diphosphate ⇌ 2 a peptidoglycan dimer (S. aureus) + 3 H2O | intracellular | 3.4.16.4 | MetaCyc_GHK4_4536_MONOMER or MetaCyc_GHK4_4834_MONOMER or MetaCyc_GHK4_738_MONOMER or MetaCyc_GHK4_2527_MONOMER | -
MNXR19851_i | D-alanine zwitterion + a N-acetylglucosamine--N-acetylmuramyl-(tetrapeptide) pyrophosphoryl-undecaprenol ⇌ a lipid II + H2O | intracellular | 3.4.16.4 | MetaCyc_GHK4_4536_MONOMER or MetaCyc_GHK4_4834_MONOMER or MetaCyc_GHK4_738_MONOMER or MetaCyc_GHK4_2527_MONOMER | -
MNXR21182_i | 4 H2O + 2 a peptidoglycan dimer (mycobacteria) ⇌ H(+) + a peptidoglycan with D,D cross-links (mycobacteria) + 4 D-alanine zwitterion + ω, mono-trans,octa-cis-decaprenyl diphosphate | intracellular | - | - | -
MNXR21372_i | H(+) + ω, mono-trans,octa-cis-decaprenyl diphosphate + a peptidoglycan dimer (mycobacteria) ⇌ 2 N-acetylglucosamine--N-acetylmuramyl-(pentapeptide) pyrophosphoryl-decaprenol | intracellular | 2.4.1.- | - | -
MNXR21181_i | 4 H2O + 2 a peptidoglycan dimer (mycobacteria) ⇌ H(+) + a peptidoglycan with L,D cross-links (mycobacteria) + 4 D-alanine zwitterion + ω, mono-trans,octa-cis-decaprenyl diphosphate | intracellular | - | - | -
MNXR62358_i | H(+) + a peptidoglycan with D,D cross-link (E. faecium) + 4 D-alanine zwitterion + Undecaprenyl diphosphate ⇌ 2 a peptidoglycan dimer (E. faeciums) + 3 H2O | intracellular | 3.4.16.4 | MetaCyc_GHK4_4536_MONOMER or MetaCyc_GHK4_4834_MONOMER or MetaCyc_GHK4_738_MONOMER or MetaCyc_GHK4_2527_MONOMER | -
MNXR62348_i | a peptidoglycan dimer (meso-diaminopimelate containing) + 2 H2O ⇌ a peptidoglycan with D,D cross-links (meso-diaminopimelate containing) + 2 D-alanine zwitterion + Undecaprenyl diphosphate | intracellular | 3.4.16.4 | MetaCyc_GHK4_4536_MONOMER or MetaCyc_GHK4_4834_MONOMER or MetaCyc_GHK4_738_MONOMER or MetaCyc_GHK4_2527_MONOMER | -
MNXR61525_i | undecaprenyldiphosphonato-N-acetyl-(N-acetylglucosaminyl)muramoyl-L-alanyl-gamma-D-glutamyl-L-lysyl-D-alanyl-D-alanine + peptidoglycan ⇌ peptidoglycan + Undecaprenyl diphosphate | intracellular | 2.4.1.129 | - | -
MNXR63920_i | H(+) + a peptidoglycan dimer (meso-diaminopimelate containing) + Undecaprenyl diphosphate ⇌ 2 N-acetylmuramoyl-L-alanyl-D-glutamyl-meso-2,6-diaminopimelyl-D-alanyl-D-alanine-diphosphoundecaprenyl-N-acetylglucosamine | intracellular | 2.4.1.129 | MetaCyc_GHK4_4857_MONOMER | -
RXN-13908 | 10-formyltetrahydrofolate-4a-carbinolamine: C20H21N7O8 ⇌ q-10-formyldihydrofolate: C20H19N7O7 + H2O | intracellular | - | MetaCyc_GHK4_3809_MONOMER | -
MNXR63879_i | H(+) + UDP + galactosyl-glucosyl-(heptosyl)3-Kdo2-lipid A-bisphosphate ⇌ UDP-alpha-D-galactose + glucosyl-(heptosyl)3-Kdo2-lipid A-bisphosphate | intracellular | 2.4.1.44 | - | -
MNXR37957_i | H(+) + ADP + glucosyl-(heptosyl)3-Kdo2-lipid A-bisphosphate ⇌ ATP + glucosyl-(heptosyl)3-Kdo2-lipid A-phosphate | intracellular | 2.7.1.- | - | -
MNXR37956_i | H(+) + ADP + glucosyl-(heptosyl)3-Kdo2-lipid A-phosphate ⇌ ADP-L-glycero-beta-D-manno-heptose + glucosyl-(heptosyl)2-Kdo2-lipid A-phosphate | intracellular | 2.4.-.- | - | -
MNXR37955_i | H(+) + ADP + glucosyl-(heptosyl)2-Kdo2-lipid A-phosphate ⇌ ATP + glucosyl-(heptosyl)2-Kdo2-lipid A | intracellular | 2.7.1.- | - | -
MNXR63878_i | H(+) + UDP + glucosyl-(heptosyl)2-Kdo2-lipid A ⇌ UDP-D-glucose(2-) + (heptosyl)2-Kdo2-lipid A | intracellular | 2.4.1.- | - | -
MNXR37951_i | H(+) + ADP + (heptosyl)2-Kdo2-lipid A ⇌ ADP-L-glycero-beta-D-manno-heptose + heptosyl-Kdo2-lipid A | intracellular | 2.-.-.- | MetaCyc_GHK4_223_MONOMER | -
MNXR37961_i | H(+) + ADP + lipid A-core ⇌ ADP-L-glycero-beta-D-manno-heptose + galactosyl-(glucosyl)3-(heptosyl)3-Kdo2-lipid A-bisphosphate | intracellular | 2.4.-.- | - | -
MNXR63881_i | H(+) + UDP + galactosyl-(glucosyl)3-(heptosyl)3-Kdo2-lipid A-bisphosphate ⇌ UDP-D-glucose(2-) + galactosyl-(glucosyl)2-(heptosyl)3-Kdo2-lipid A-bisphosphate | intracellular | 2.4.1.58 | - | -
MNXR63880_i | H(+) + UDP + galactosyl-(glucosyl)2-(heptosyl)3-Kdo2-lipid A-bisphosphate ⇌ UDP-D-glucose(2-) + galactosyl-glucosyl-(heptosyl)3-Kdo2-lipid A-bisphosphate | intracellular | 2.4.1.73 | - | -
MNXR37953_i | 2 H(+) + ADP-L-glycero-beta-D-manno-heptose + Kdo2-lipid A(6-) ⇌ ADP + heptosyl-Kdo2-lipid A | intracellular | 2.4.-.- | - | -
MNXR61965_i | keto-D-fructuronate ⇌ D-glucuronate | intracellular | 5.3.1.12 | MetaCyc_GHK4_4946_MONOMER | -
MNXR22800_i | 2 a biotinylated [BCCP monomer] ⇌ a biotinylated [BCCP dimer] | intracellular | - | - | -
citrate hydroxymutase | isocitrate(3-) ⇌ citrate | intracellular | 4.2.1.3 | acnD or acnB | -
3-isopropylmalate dehydratase | (2S)-2-isopropylmalate(2-) ⇌ (2R,3S)-3-isopropylmalate(2-) | intracellular | 4.2.1.33 | leuC or leuD or MetaCyc_GHK4_353_MONOMER or MetaCyc_GHK4_354_MONOMER | -
D-ribose pyranase | beta-D-ribopyranose ⇌ beta-D-ribose | intracellular | 5.-.-.-, 5.4.99.-, 5.5.1.n1 | MetaCyc_GHK4_4326_MONOMER | -
MNXR11325_i | H(+) + GMP(3-) + adenosylcobalamin 5'-phosphate ⇌ adenosylcobinamide-GDP + alpha-ribazole 5'-phosphate(2-) | intracellular | 2.7.8.26 | MetaCyc_GHK4_1354_MONOMER | -
MNXR9196_i | a 16S rRNA pseudouridine516 ⇌ a 16S rRNA uridine516 | intracellular | 5.4.99.19 | MetaCyc_GHK4_1264_MONOMER | -
MNXR26670_i | L-alanyl-D-glutamate + meso-2,6-diaminopimelic acid dizwitterion ⇌ L-alanyl-gamma-D-glutamyl-meso-diaminopimelate + H2O | intracellular | - | MetaCyc_GHK4_4980_MONOMER | -
MNXR2850_i | D-galacturonate ⇌ D-tagaturonate | intracellular | 5.3.1.12 | MetaCyc_GHK4_4946_MONOMER | -
MNXR20028_i | a 3'-terminal unsaturated sugar + a 5'-phosphopolynucleotide ⇌ a DNA containing abasic site | intracellular | 4.2.99.18 | MetaCyc_GHK4_2164_MONOMER | -
MNXR62122_i | H(+) + L-xylulose 5-phosphate(2-) + ADP ⇌ L(or D)-ribulose + ATP | intracellular | 2.7.1.16 | MetaCyc_GHK4_4914_MONOMER | -
MNXR5448_i | H(+) + ADP + L-ribulose 5-phosphate(2-) ⇌ ATP + L-ribulose | intracellular | 2.7.1.16 | - | -
MNXR5440_i | L-ribulose ⇌ L-arabinopyranose | intracellular | 5.3.1.4 | MetaCyc_GHK4_4916_MONOMER | -
MNXR24216_i | 3-methyladenine + a DNA containing a purinic site ⇌ a DNA with alkylated adenine + H2O | intracellular | 3.2.2.20 | MetaCyc_GHK4_1228_MONOMER | -
MNXR4586_i | H(+) + D-ribulose 5-phosphate(2-) + ADP ⇌ ATP + D-ribulose | intracellular | 2.7.1.16, 2.7.1.47 | - | -
MNXR61487_i | a DNA containing 6-O-methylguanine + peptidyl-cysteine ⇌ DNA (without 6-O-methylguanine) + a protein-S-methyl-L-cysteine | intracellular | 2.1.1.63 | MetaCyc_GHK4_3269_MONOMER | -
MNXR24217_i | a peptidoglycan polymer ⇌ a peptidoglycan polymer with GlcNAc end + a peptidoglycan polymer with 1,6-anhydromuropeptide end | intracellular | 3.2.1.- | MetaCyc_GHK4_564_MONOMER or MetaCyc_GHK4_917_MONOMER or MetaCyc_GHK4_2353_MONOMER or MetaCyc_GHK4_2426_MONOMER or MetaCyc_GHK4_2696_MONOMER | -
MNXR20666_i | H2O + a protein-L-tyrosine phosphate ⇌ a [protein]-L-tyrosine + phosphate | intracellular | 3.1.3.48 | MetaCyc_GHK4_2119_MONOMER | -
MNXR19561_i | H(+) + ADP + a protein-L-tyrosine phosphate ⇌ ATP + a [protein]-L-tyrosine | intracellular | 2.7.10.1, 2.7.10.2 | MetaCyc_GHK4_4844_MONOMER or MetaCyc_GHK4_3696_MONOMER | -
MNXR2316_i | (6R)-5,10-methenyltetrahydrofolate + ADP + phosphate ⇌ (6S)-5-formyltetrahydrofolate(2-) + ATP | intracellular | 6.3.3.2 | MetaCyc_GHK4_2659_MONOMER | -
MNXR12826_i | H2O + folate ⇌ 4-\{[(2-amino-4-hydroxypteridin-6-yl)methyl]amino\}benzoate + glutamate(1-) | intracellular | 3.4.17.11 | MetaCyc_GHK4_4851_MONOMER | -
MNXR62102_i | ATP + cob(I)yrinate a,c-diamide ⇌ adenosylcob(III)yrinate a,c-diamide + triphosphate(4-) | intracellular | 2.5.1.17 | MetaCyc_GHK4_2120_MONOMER | -
MNXR55552_i | H(+) + guanosine 3',5'-bis(diphosphate) + AMP ⇌ ATP + GDP(2-) | intracellular | 2.7.6.5 | MetaCyc_GHK4_170_MONOMER or MetaCyc_GHK4_2632_MONOMER | -
RXN-14063 | adenosylcobinamide + GTP ⇌ adenosylcobinamide phosphate(1-) + GDP(2-) + H(+) | intracellular | - | - | -
MNXR61609_i | H(+) + a purine diphosphate + adenosylcobinamide phosphate(1-) ⇌ a purine triphosphate + adenosylcobinamide | intracellular | 2.7.1.156 | MetaCyc_GHK4_1355_MONOMER | -
MNXR61842_i | H(+) + adenosylcobinamide + ADP + phosphate ⇌ 1-amino-propan-2-ol + ATP + adenosylcobyrate | intracellular | 6.3.1.10 | MetaCyc_GHK4_490_MONOMER | -
MNXR63988_i | H2O + dGDP + an oxidized NrdH glutaredoxin-like protein ⇌ GDP(2-) + a reduced NrdH glutaredoxin-like protein | intracellular | 1.17.4.- | - | -
MNXR62119_i | CDP + an oxidized NrdH glutaredoxin-like protein ⇌ H2O + dCDP + a reduced NrdH glutaredoxin-like protein | intracellular | 1.17.4.- | - | -
MNXR63986_i | UDP + a reduced NrdH glutaredoxin-like protein ⇌ H2O + dUDP + an oxidized NrdH glutaredoxin-like protein | intracellular | 1.17.4.- | - | -
MNXR63987_i | H2O + dADP + an oxidized NrdH glutaredoxin-like protein ⇌ ADP + a reduced NrdH glutaredoxin-like protein | intracellular | 1.17.4.- | - | -
MNXR24194_i | a DNA segment ⇌ a DNA segment in reverse orientation | intracellular | 5.99.1.- | MetaCyc_GHK4_4886_MONOMER or MetaCyc_GHK4_2618_MONOMER | -
MNXR63002_i | 2-Hydroxy-2,4-pentadienoate ⇌ (3Z)-2-oxopent-3-enoate | intracellular | - | - | -
MNXR24195_i | 2 H(+) + N-ethylmaleimide ⇌ N-ethylsuccinimide | intracellular | 1.-.-.- | MetaCyc_GHK4_3617_MONOMER or MetaCyc_GHK4_4006_MONOMER | -
MNXR20567_i | H(+) + N-acetyl-D-glucosamine 6-phosphate + ADP ⇌ N-acetyl-beta-D-glucosamine + ATP | intracellular | 2.7.1.59 | MetaCyc_GHK4_2544_MONOMER or MetaCyc_GHK4_1545_MONOMER | -
MNXR63890_i | N-acetyl-beta-D-glucosamine + 1,6-anhydro-N-acetyl-beta-muramate ⇌ N-acetyl-β-D-glucosamine(anhydrous)-N-acetylmuramate + H2O | intracellular | 3.2.1.52 | MetaCyc_GHK4_557_MONOMER | -
MNXR24228_i | GlcNAc-1,6-anhMurNAc-L-Ala-γ-D-Glu-DAP-D-Ala + H2O ⇌ N-acetyl-β-D-glucosamine(anhydrous)-N-acetylmuramate + L-alanyl-gamma-D-glutamyl-meso-diaminopimelate-D-alanine | intracellular | 3.5.1.28 | MetaCyc_GHK4_2580_MONOMER or MetaCyc_GHK4_2914_MONOMER | -
MNXR63918_i | H2O + 3-trans,5-cis-tetradecadienoyl-CoA ⇌ H(+) + CoA + 3-trans,5-cis-tetradecadienoate | intracellular | 3.1.2.- | MetaCyc_GHK4_997_MONOMER | -
MNXR21219_i | H2O + phenoxy radical VI ⇌ phenoxy radical VIII + hydrogen peroxide | intracellular | 1.11.2.- | MetaCyc_GHK4_3685_MONOMER or MetaCyc_GHK4_4001_MONOMER | -
MNXR21218_i | H2O + phenoxy radical VI ⇌ 2 H(+) + phenoxy radical VII + hydrogen peroxide | intracellular | 1.11.2.- | MetaCyc_GHK4_3685_MONOMER or MetaCyc_GHK4_4001_MONOMER | -
MNXR20037_i | a cis-Δ3-decenoyl-[acp] ⇌ a trans-Δ2-decenoyl-[acp] | intracellular | 5.3.3.14 | - | -
MNXR61929_i | cyclobutadipyrimidine ⇌ DNA-Adjacent-Pyrimidines | intracellular | 4.1.99.3 | MetaCyc_GHK4_3435_MONOMER or MetaCyc_GHK4_4711_MONOMER | -
MNXR61838_i | ATP + double-stranded DNA ⇌ a negatively supercoiled DNA + ADP + phosphate | intracellular | 5.99.1.3 | MetaCyc_GHK4_14_MONOMER or MetaCyc_GHK4_1983_MONOMER | -
MNXR20040_i | a negatively supercoiled DNA ⇌ a relaxed DNA | intracellular | 5.99.1.2 | MetaCyc_GHK4_442_MONOMER or MetaCyc_GHK4_443_MONOMER or MetaCyc_GHK4_2206_MONOMER or MetaCyc_GHK4_1070_MONOMER | -
MNXR62606_i | H2O + Asn-tRNA(Asn) ⇌ 2 H(+) + L-asparagine zwitterion + tRNA(Asn) | intracellular | 3.1.1.29 | MetaCyc_GHK4_777_MONOMER | -
MNXR61873_i | H2O + N-substituted aminoacyl-tRNA ⇌ an N-substituted amino acid + polynucleotide | intracellular | 3.1.1.29 | MetaCyc_GHK4_777_MONOMER | -
L-Leucyl-tRNA:protein leucyltransferase | Leu-tRNA(Leu) + protein polypeptide chain ⇌ L-leucyl-protein + polynucleotide | intracellular | 2.3.2.6 | MetaCyc_GHK4_1066_MONOMER | -
MNXR63853_i | polynucleotide ⇌ tRNA containing 5,6-dihydrouridine | intracellular | - | MetaCyc_GHK4_2821_MONOMER | -
MNXR62919_i | H2O + phosphatidylglycerophosphate (1-octadecenoyl(9Z), 2-palmitoyl) ⇌ phosphate + 1-18:1-2-16:0-phosphatidylglycerol | intracellular | 3.1.3.27 | MetaCyc_GHK4_3352_MONOMER or MetaCyc_GHK4_704_MONOMER | -
MNXR38070_i | H2O + 3-β-hydroxyandrost-5-en-17-one 3-sulfate ⇌ 3 H(+) + dehydroepiandrosterone + sulfate | intracellular | 3.1.6.2 | MetaCyc_GHK4_3832_MONOMER or MetaCyc_GHK4_3912_MONOMER or MetaCyc_GHK4_3913_MONOMER or MetaCyc_GHK4_3916_MONOMER | -
MNXR24206_i | an insertion sequence element IS30 ⇌ an insertion sequence IS30 with integrated transposon | intracellular | 2.7.7.- | MetaCyc_GHK4_4556_MONOMER or MetaCyc_GHK4_4619_MONOMER or MetaCyc_GHK4_4635_MONOMER or MetaCyc_GHK4_1838_MONOMER or MetaCyc_GHK4_1839_MONOMER | -
MNXR63871_i | ADP + single-stranded DNA + phosphate ⇌ a supercoiled duplex DNA + ATP | intracellular | - | MetaCyc_GHK4_168_MONOMER or MetaCyc_GHK4_1055_MONOMER or MetaCyc_GHK4_1121_MONOMER or MetaCyc_GHK4_1132_MONOMER or MetaCyc_GHK4_2398_MONOMER or MetaCyc_GHK4_2829_MONOMER or MetaCyc_GHK4_3143_MONOMER | -
MNXR48354_i | a tRNA pseudouridine38-40 ⇌ a tRNA uridine38-40 | intracellular | 5.4.99.12 | MetaCyc_GHK4_2379_MONOMER or MetaCyc_GHK4_2511_MONOMER or MetaCyc_GHK4_2768_MONOMER or MetaCyc_GHK4_2247_MONOMER or MetaCyc_GHK4_2625_MONOMER | -
RXN-14026 | CMP + H2O ⇌ cytidine + phosphate | intracellular | - | MetaCyc_GHK4_4088_MONOMER | -
MNXR62415_i | H2O + an N-acetyl-D-galactosalaminyl-[glycoprotein] ⇌ Polysaccharide + N-acetyl-beta-D-galactosamine | intracellular | 3.2.1.52 | MetaCyc_GHK4_557_MONOMER | -
MNXR61712_i | an N-acetyl-β-D-hexosaminide + H2O ⇌ an N-acetyl-β-D-hexosamine + A | intracellular | 3.2.1.52 | MetaCyc_GHK4_557_MONOMER | -
MNXR61703_i | H2O + beta-D-mannoside ⇌ beta-D-mannose + A | intracellular | 3.2.1.25 | MetaCyc_GHK4_3589_MONOMER | -
MNXR62646_i | 2-ammonio-2-deoxy-D-glucopyranose 6-phosphate(1-) + 2-ammonio-2-deoxy-D-glucopyranose ⇌ β-D-glucosaminyl-(1->4)-β-D-glucosamine-6-phosphate + H2O | intracellular | 3.2.1.- | - | -
MNXR9194_i | a 23S rRNA pseudouridine746 ⇌ a 23S rRNA uridine746 | intracellular | 5.4.99.29 | MetaCyc_GHK4_571_MONOMER | -
MNXR9199_i | a pseudouridine2605 in 23S rRNA ⇌ a 23S rRNA uridine2605 | intracellular | 5.4.99.22 | MetaCyc_GHK4_571_MONOMER | -
MNXR21744_i | a 23S rRNA pseudouridine1911/1915/1917 ⇌ a 23S rRNA uridine1911/1915/1917 | intracellular | 5.4.99.23 | MetaCyc_GHK4_571_MONOMER | -
MNXR9197_i | a 23S rRNA pseudouridine2457 ⇌ a 23S rRNA uridine2457 | intracellular | 5.4.99.20 | MetaCyc_GHK4_571_MONOMER | -
MNXR21745_i | a 23S rRNA pseudouridine955/2504/2580 ⇌ a 23S rRNA uridine955/2504/2580 | intracellular | 5.4.99.24 | MetaCyc_GHK4_571_MONOMER | -
MNXR9198_i | a 23S rRNA pseudouridine2604 ⇌ a uridine2604 in 23S rRNA | intracellular | 5.4.99.21 | MetaCyc_GHK4_571_MONOMER | -
MNXR24324_i | AMP + RNase II substrate with no poly-A tail ⇌ RNase II poly-A substrate mRNA | intracellular | 3.1.13.1 | MetaCyc_GHK4_4879_MONOMER or MetaCyc_GHK4_2170_MONOMER or MetaCyc_GHK4_2776_MONOMER or MetaCyc_GHK4_3840_MONOMER | -
MNXR62124_i | (S)-4,5-dihydroxypentane-2,3-dione ⇌ (2R,4S)-2-methyl-2,4-dihydroxydihydrofuran-3-one | intracellular | - | - | -
MNXR62125_i | H2O + (2R,4S)-2-methyl-2,4-dihydroxydihydrofuran-3-one ⇌ (2R,4S)-2-methyltetrahydrofuran-2,3,3,4-tetrol | intracellular | - | - | -
MNXR20792_i | (S)-4,5-dihydroxypentane-2,3-dione ⇌ (2S,4S)-2-methyl-2,4-dihydroxydihydrofuran-3-one | intracellular | - | - | -
MNXR20794_i | H2O + (2S,4S)-2-methyl-2,4-dihydroxydihydrofuran-3-one ⇌ (2S,4S)-2-methyl-2,3,3,4-tetrahydroxytetrahydrofuran | intracellular | - | - | -
MNXR20795_i | tetrahydroxoborate(1-) + (2S,4S)-2-methyl-2,3,3,4-tetrahydroxytetrahydrofuran ⇌ (2S,4S)-2-methyl-2,3,3,4-tetrahydroxytetrahydrofuran-borate + 2 H2O | intracellular | - | - | -
ATP:1,6-anhydro-N-acetylmuramate 6-phosphotransferase | H2O + 1,6-anhydro-N-acetyl-beta-muramate + ATP ⇌ H(+) + N-acetyl-beta-muramate 6-phosphate + ADP | intracellular | 2.7.1.170 | MetaCyc_GHK4_556_MONOMER | -
MNXR19648_i | an AP(apurinic or apyrimidinic) site created by glycosylic bond cleavage ⇌ AP site removed from DNA | intracellular | 3.1.21.2 | MetaCyc_GHK4_510_MONOMER | -
MNXR9339_i | H2O + adenosylcobalamin 5'-phosphate ⇌ adenosylcobalamin + phosphate | intracellular | 3.1.3.73 | - | -
MNXR61689_i | H2O + chitin ⇌ chitodextrin | intracellular | 3.2.1.14 | MetaCyc_GHK4_3278_MONOMER or MetaCyc_GHK4_4065_MONOMER or MetaCyc_GHK4_638_MONOMER or MetaCyc_GHK4_2395_MONOMER | -
MNXR62644_i | H2O + chitodextrin ⇌ beta-D-GlcpNAc-(1->4)-beta-D-GlcpNAc-(1->4)-beta-D-GlcpNAc | intracellular | 3.2.1.14 | MetaCyc_GHK4_3278_MONOMER or MetaCyc_GHK4_4065_MONOMER or MetaCyc_GHK4_638_MONOMER or MetaCyc_GHK4_2395_MONOMER | -
MNXR62645_i | H2O + beta-D-GlcpNAc-(1->4)-beta-D-GlcpNAc-(1->4)-beta-D-GlcpNAc ⇌ N-acetyl-D-glucosamine + N,N'-diacetylchitobiose | intracellular | 3.2.1.52 | MetaCyc_GHK4_557_MONOMER | -
N,N'-diacetylchitobiose:phosphate N-acetyl-D-glucosaminyltransferase | N,N'-diacetylchitobiose + phosphate ⇌ N-acetyl-D-glucosamine + N-acetyl-alpha-D-glucosamine 1-phosphate(2-) | intracellular | 2.4.1.280, 2.4.1.- | MetaCyc_GHK4_2546_MONOMER | -
MNXR37580_i | H2O + chitin ⇌ N,N'-diacetylchitobiose | intracellular | 3.2.1.- | MetaCyc_GHK4_3278_MONOMER or MetaCyc_GHK4_638_MONOMER or MetaCyc_GHK4_2395_MONOMER | -
MNXR62643_i | H2O + chitodextrin ⇌ N,N'-diacetylchitobiose | intracellular | 3.2.1.14 | MetaCyc_GHK4_3278_MONOMER or MetaCyc_GHK4_4065_MONOMER or MetaCyc_GHK4_4417_MONOMER or MetaCyc_GHK4_638_MONOMER or MetaCyc_GHK4_2395_MONOMER | -
MNXR9190_i | a tRNA pseudouridine55 ⇌ a tRNA uridine55 | intracellular | 5.4.99.25 | MetaCyc_GHK4_2379_MONOMER | -
MNXR9191_i | a tRNA pseudouridine65 ⇌ a tRNA uridine65 | intracellular | 5.4.99.26 | MetaCyc_GHK4_2379_MONOMER | -
MNXR9192_i | a tRNA pseudouridine13 ⇌ a tRNA uridine13 | intracellular | 5.4.99.27 | MetaCyc_GHK4_2379_MONOMER | -
MNXR9193_i | a tRNA pseudouridine32 ⇌ a tRNA uridine32 | intracellular | 5.4.99.28 | MetaCyc_GHK4_2379_MONOMER | -
MNXR62778_i | H(+) + H2O + N-methylmyosmine ⇌ H(+) + pseudooxynicotine | intracellular | - | - | -
MNXR19655_i | DNA combined with exogenous DNA to form a recombinational junction ⇌ resolution of recombinational junction formation of two intact strands | intracellular | 3.1.22.4 | MetaCyc_GHK4_1096_MONOMER or MetaCyc_GHK4_1100_MONOMER | -
MNXR58824_i | H(+) + D-glycero-beta-D-manno-heptose 1,7-bisphosphate + ADP ⇌ D-glycero-D-manno-heptose 7-phosphate + ATP | intracellular | 2.7.1.167 | MetaCyc_GHK4_436_MONOMER | -
D-glycero-beta-D-manno-heptose-7-phosphate aldose-ketose-isomerase | sedoheptulose 7-phosphate(2-) ⇌ D-glycero-D-manno-heptose 7-phosphate | intracellular | 5.3.1.28 | MetaCyc_GHK4_459_MONOMER or MetaCyc_GHK4_2345_MONOMER | -
MNXR62226_i | glycolaldehyde + 2-amino-6-(hydroxymethyl)-7,8-dihydropteridin-4-ol ⇌ 7,8-dihydromonapterin | intracellular | 4.1.2.25 | MetaCyc_GHK4_423_MONOMER | -
MNXR63873_i | single-stranded DNA ⇌ a short RNA Segment | intracellular | 2.7.7.- | MetaCyc_GHK4_417_MONOMER | -
MNXR56429_i | H(+) + serine zwitterion + phosphate ⇌ H(+) + O-phosphonatooxyserine(2-) + H2O | intracellular | 3.1.3.3 | MetaCyc_GHK4_2488_MONOMER | -
MNXR63919_i | 3-trans,5-cis-tetradecadienoyl-CoA ⇌ 2-trans,5-cis-tetradecadienoyl-CoA | intracellular | - | - | -
MNXR24269_i | H2O + 2-trans,5-cis-tetradecadienoyl-CoA ⇌ 3-hydroxy-5-cis-tetradecenoyl-CoA | intracellular | - | MetaCyc_GHK4_3849_MONOMER or MetaCyc_GHK4_3857_MONOMER or MetaCyc_GHK4_4359_MONOMER or MetaCyc_GHK4_4367_MONOMER | -
beta-Lactamhydrolase | beta-lactam + H2O ⇌ a substituted β-amino acid | intracellular | 3.5.2.6 | MetaCyc_GHK4_3709_MONOMER | -
MNXR37688_i | ADP + phosphate + 4-(2'-carboxyphenyl)-4-oxobutyryl-CoA ⇌ CoA + 2-succinatobenzoate + ATP | intracellular | 6.2.1.26 | MetaCyc_GHK4_975_MONOMER | -
MNXR20373_i | H(+) + alpha-D-galactose 1-phosphate(2-) + ADP ⇌ ATP + alpha-D-galactose | intracellular | 2.7.1.6 | MetaCyc_GHK4_2455_MONOMER | -
MNXR8754_i | beta-D-galactose ⇌ alpha-D-galactose | intracellular | 5.1.3.3, 5.1.3.- | MetaCyc_GHK4_2454_MONOMER | -
MNXR63492_i | myo-inositol + D-galactosylononitol ⇌ 1D-4-O-methyl-myo-inositol + galactinol | intracellular | 2.4.1.- | MetaCyc_GHK4_1518_MONOMER | -
MNXR63859_i | double-stranded DNA ⇌ a 5'-phosphooligonucleotide | intracellular | 3.1.11.5 | MetaCyc_GHK4_2430_MONOMER or MetaCyc_GHK4_2431_MONOMER or MetaCyc_GHK4_2432_MONOMER | -
MNXR49336_i | peptidylproline (ω = 180) ⇌ peptidylproline (ω = 0) | intracellular | 5.2.1.8 | MetaCyc_GHK4_3246_MONOMER or MetaCyc_GHK4_3665_MONOMER or MetaCyc_GHK4_296_MONOMER or MetaCyc_GHK4_548_MONOMER or MetaCyc_GHK4_1198_MONOMER or MetaCyc_GHK4_2412_MONOMER or MetaCyc_GHK4_2872_MONOMER or MetaCyc_GHK4_2877_MONOMER | -
MNXR56026_i | H(+) + UDP-N-acetylmuramoyl-L-alanyl-D-gamma-glutamyl-meso-2,6-diaminoheptanedioate(4-) + ADP + phosphate ⇌ ATP + UDP-N-acetyl-alpha-D-muramate + L-Ala-D-Glu-meso-A2pm | intracellular | 6.3.2.- | MetaCyc_GHK4_325_MONOMER | -
MNXR19964_i | N(6)-acetyl-L-lysine zwitterion + a deacetylated histone ⇌ an acetylated histone | intracellular | 3.5.1.98 | MetaCyc_GHK4_2202_MONOMER | -
MNXR24139_i | an AP(apurinic or apyrimidinic) site created by glycosylic bond cleavage ⇌ a damaged DNA (purine or pyrimidine) | intracellular | 3.2.2.23 | MetaCyc_GHK4_200_MONOMER | -
MNXR19906_i | cleaved repressor LexA ⇌ repressor LexA | intracellular | 3.4.21.88 | MetaCyc_GHK4_3075_MONOMER | -
MNXR20621_i | 2 H2O + 2 a phenoxyl radical of a phenolic donor ⇌ a phenolic donor + hydrogen peroxide | intracellular | 1.11.1.7 | MetaCyc_GHK4_3685_MONOMER or MetaCyc_GHK4_4001_MONOMER or MetaCyc_GHK4_2332_MONOMER | -
BIOMASS_REACTION | glycine + L-tyrosine zwitterion + L-aspartate(1-) + L-lysinium(1+) + L-threonine zwitterion + L-isoleucine zwitterion + L-leucine zwitterion + L-valine zwitterion + L-argininium(1+) + L-asparagine zwitterion + glutamate(1-) + L-glutamine zwitterion + L-proline + L-histidine zwitterion + L-alanine zwitterion + L-serine + L-cysteine zwitterion + L-methionine zwitterion + L-phenylalanine + L-tryptophan zwitterion + AMP + GMP(3-) + CMP + UMP(2-) + dAMP + dGMP(2-) + dCMP(2-) + dTMP + glycogen + ATP → ADP + phosphate + biomass | biomass | - | - | -
MNXR15029_i | a pectate ⇌ a pectate + 4-(4-deoxy-alpha-D-gluc-4-enuronosyl)-D-galacturonate | intracellular | 4.2.2.9 | MetaCyc_GHK4_3309_MONOMER | -
Phosphoprotein phosphohydrolase | H2O + a phosphoprotein ⇌ protein polypeptide chain + phosphate | intracellular | 3.1.3.16 | MetaCyc_GHK4_4276_MONOMER | -
ATP:protein phosphotransferase | ATP + protein polypeptide chain ⇌ a phosphoprotein + ADP | intracellular | 2.7.1.13, 2.7.11.1, 2.7.11.10, 2.7.11.11, 2.7.11.12, 2.7.11.13, 2.7.11.17, 2.7.11.21, 2.7.11.22, 2.7.11.24, 2.7.11.25, 2.7.11.30, 2.7.11.8, 2.7.11.9, 2.7.12.1, 2.7.12.2 | MetaCyc_GHK4_3196_MONOMER | -
MNXR61880_i | protein polypeptide chain + Arg-tRNA(Arg) ⇌ tRNA(Arg) + a [protein]-L-arginine | intracellular | 2.3.2.8 | MetaCyc_GHK4_1065_MONOMER | -
MNXR19827_i | polypeptide ⇌ 2 polypeptide | intracellular | 3.4.11.-, 3.4.11.2, 3.4.21.- | MetaCyc_GHK4_4771_MONOMER | -
MNXR20651_i | ATP + long chain polyphosphate ⇌ long chain polyphosphate + ADP | intracellular | 2.7.4.1 | MetaCyc_GHK4_592_MONOMER | -
MNXR20341_i | H2O + long chain polyphosphate ⇌ long chain polyphosphate + phosphate | intracellular | 3.6.1.11 | MetaCyc_GHK4_591_MONOMER | -
MNXR63593_i | hydrogen peroxide + 2 Betanidin ⇌ betanidin quinone + 2 H2O + Betanidin | intracellular | 1.11.1.7 | MetaCyc_GHK4_3685_MONOMER or MetaCyc_GHK4_4001_MONOMER or MetaCyc_GHK4_2332_MONOMER | -